A KEGG organism pathway
Organism: Vibrio sp. HB236076 (Prokaryotes > Bacteria > other Gammaproteobacteria > Vibrio)
Genes are placed on KEGG's reference pathway by orthology. The organism may not use every step.
Only part of this genome's gene assignments is listed here.

## Interactions and regulation (reference wiring, genes placed by orthology)
- Key: -> activation, -| inhibition, => induced expression, =| repressed expression, --- binding, -+- dissociation, ..> indirect effect, -/- lost interaction, ... state change.
- D-Glucose is linked to crr (relation type not given)
- crr is linked to D-Glucose 6-phosphate (relation type not given)
- pfkB is linked to beta-D-Fructose 1,6-bisphosphate (relation type not given)
- N-Acetyl-D-glucosamine is linked to nagE (relation type not given)
- nagE is linked to N-Acetyl-D-glucosamine 6-phosphate (relation type not given)
- Maltose/D-Glucose is linked to crr (relation type not given)
- crr is linked to Maltose 6'-phosphate/D-Glucose 6-phosphate (relation type not given)
- Arbutin/Salicin/Cellobiose is linked to crr (relation type not given)
- crr is linked to Arbutin 6-phosphate/Salicin 6-phosphate/6-Phospho-beta-D-glucosyl-(1,4)-D-glucose (relation type not given)
- Nitrogen is linked to ptsN (relation type not given)
- alpha,alpha-Trehalose is linked to crr (relation type not given)
- crr is linked to alpha,alpha'-Trehalose 6-phosphate (relation type not given)
- N-Acetylmuramate is linked to crr (relation type not given)
- crr is linked to N-Acetylmuramic acid 6-phosphate (relation type not given)
- 2-O-(alpha-D-Mannosyl)-D-glycerate is linked to mngA (relation type not given)
- mngA is linked to 2-O-(6-Phospho-alpha-mannosyl)-D-glycerate (relation type not given)

## Genes
- pfkB (AB0763_17120): 1-phosphofructokinase [K00882; EC 2.7.1.56]
- crr (AB0763_09605): sugar PTS system EIIA component [K02777; EC 2.7.1.-]
- nagE (AB0763_09275): N-acetylglucosamine PTS system EIICBA or EIICB component [K02804; EC 2.7.1.193]
- ptsN (AB0763_01845): nitrogen PTS system EIIA component [K02806; EC 2.7.1.-]
- ptsI (AB0763_09600): phosphoenolpyruvate-protein phosphotransferase (PTS system enzyme I) [K08483; EC 2.7.3.9]
- ptsP (AB0763_03725): phosphotransferase system, enzyme I, PtsP [K08484; EC 2.7.3.9]
- mngA (AB0763_16270): 2-O-A-mannosyl-D-glycerate PTS system EIIABC component [K11200; EC 2.7.1.195]

Name of this pathway: Phosphotransferase system (PTS) - Vibrio sp. HB236076
KEGG pathway vih02060
Class: Environmental Information Processing > Membrane transport
